Tryptophan synthesis in Shewanella frigidimarina NCIMB 400
Subsystem of Shewanella_frigidimarina_NCIMB_400_SEED_model (yw595/SEED), a genome-scale metabolic model of Shewanella frigidimarina NCIMB 400. It holds 9 reactions and 7 genes.

- L-Glutamine + Chorismate => Pyruvate + L-Glutamate + H+ + Anthranilate in the cytosol. Chorismate pyruvate-lyase (amino-accepting) (EC 4.1.3.27), encoded by peg.1487 and peg.1488.
- Anthranilate + PRPP => PPi + N-5-phosphoribosyl-anthranilate in the cytosol. N-(5-Phospho-D-ribosyl)anthranilate:pyrophosphate (EC 2.4.2.18), encoded by peg.1486.
- N-5-phosphoribosyl-anthranilate <=> 1-(2-carboxyphenylamino)-1-deoxyribulose 5-phosphate in the cytosol. N-(5-Phospho-beta-D-ribosyl)anthranilate ketol-isomerase (EC 5.3.1.24), encoded by peg.1485.
- H+ + 1-(2-carboxyphenylamino)-1-deoxyribulose 5-phosphate => H2O + CO2 + Indoleglycerol phosphate in the cytosol. 1-(2-Carboxyphenylamino)-1-deoxy-D-ribulose-5-phosphate (EC 4.1.1.48), encoded by peg.1485.
- Indoleglycerol phosphate <=> Glyceraldehyde3-phosphate + indol in the cytosol. (1S,2R)-1-C-(indol-3-yl)glycerol 3-phosphate (EC 4.2.1.20), encoded by peg.1483 and peg.1484.
- L-Serine + Indoleglycerol phosphate <=> H2O + L-Tryptophan + Glyceraldehyde3-phosphate in the cytosol. L-Serine hydro-lyase (adding indoleglycerol-phosphate) (EC 4.2.1.20), encoded by peg.1483 and peg.1484.
- L-Serine + indol <=> H2O + L-Tryptophan in the cytosol. L-Serine hydro-lyase (adding indoleglycerol-phosphate) (EC 4.2.1.122, 4.2.1.20), encoded by peg.1483 and peg.1484.
- phosphoribosylformiminoaicar-phosphate <=> phosphoribulosylformimino-AICAR-phosphate in the cytosol. N-(5'-Phospho-D-ribosylformimino)-5-amino-1- (EC 5.3.1.16), encoded by peg.1787.
- NH3 + Chorismate => H2O + Pyruvate + H+ + Anthranilate in the cytosol. Chorismate pyruvate-lyase (amino-accepting) (EC 4.1.3.27), encoded by peg.1487 and peg.1488.

Genes: peg.1487, peg.1488, peg.1787, peg.1483, peg.1484, peg.1485, peg.1486